One subsystem of SRR9222218.asm1 (Gibbons-Lab/2021_microbiome_course_data), a genome-scale metabolic model of an organism or community that the file does not name: 19 reactions and 33 genes.
The model file names no subsystems; reactions are grouped by the subsystem or pathway that their identifiers have in BiGG, VMH, KEGG or MetaCyc, so a group may be only a fragment of its pathway.

1. Acetate kinase, EC 2.7.2.1, 2.7.2.15
   Acetate + ATP <-> Acetyl phosphate + ADP  (cytosol)
   Genes: k141_202_4

2. Phosphotransacetylase, EC 2.3.1.8
   Acetyl-CoA + Phosphate <-> Acetyl phosphate + CoA  (cytosol)
   Genes: k141_4_4

3. Alcohol dehydrogenase (L-lactaldehyde), EC 1.1.1.21, 1.1.1.6, 1.1.1.78
   L-Lactaldehyde + NAD+ <-> H+ + Methylglyoxal + NADH  (cytosol)
   Genes: k141_214_58 or k141_224_24 or k141_224_25

4. MLG
   Reduced glutathione + H+ + Methylglyoxal -> S-lactoyl-glutathione  (cytosol)
   Genes: k141_217_17

5. SLGH
   H2O + S-lactoyl-glutathione -> Reduced glutathione + 2 H+ + D-Lactate  (cytosol)
   Genes: k141_105_17

6. D-Lactaldehyde NAD+ oxidoreductase (glutathione-formylating)
   Reduced glutathione + D-Lactaldehyde + NAD+ <-> H+ + (R)-S-Lactoylglutathione + NADH  (cytosol)
   Genes: k141_224_25

7. D-lactate dehydrogenase, EC 1.1.1.28
   D-Lactate + NAD+ <-> H+ + NADH + Pyruvate  (cytosol)
   Genes: k141_151_15 or k141_187_4 or k141_41_4

8. D3AIBT
   D-3-Amino-isobutanoate + Pyruvate <-> 2-Methyl-3-oxopropanoate + L-Alanine  (cytosol)

9. Pyruvate formate lyase, EC 2.3.1.54
   CoA + Pyruvate -> Acetyl-CoA + Formate  (cytosol)
   Genes: k141_161_4 or k141_161_5 or k141_161_7 or k141_203_56 or k141_39_7 or (k141_161_4 and k141_161_5) or (k141_161_4 and k141_161_7) or (k141_161_4 and k141_203_56) or (k141_203_56 and k141_39_6) or (k141_203_57 and k141_39_7) or (k141_161_4 and k141_161_5 and k141_203_56)

10. Acetaldehyde dehydrogenase (acetylating), EC 1.2.1.10
   Acetaldehyde + CoA + NAD+ <-> Acetyl-CoA + H+ + NADH  (cytosol)
   Genes: k141_233_2 or (k141_140_8 and k141_224_59)

11. Pyruvate flavodoxin oxidoreductase, EC 1.2.7.-, 1.2.7.1
   CoA + Flavodoxin (oxidized) - obsolete + H+ + Pyruvate -> Acetyl-CoA + CO2 + Flavodoxin (reduced) - obsolete  (cytosol)
   Genes: k141_64_12

12. Lactate racemase, EC 5.1.2.1
   L-Lactate <-> D-Lactate  (cytosol)
   Genes: k141_195_122

13. PANO
   H2O + Methylglyoxal + NAD+ -> 2 H+ + NADH + Pyruvate  (cytosol)
   Genes: k141_6_9

14. Aldose reductase (acetol)
   Acetol cytosol + H+ + NADPH -> (S)-Propane-1,2-diol + NADP+  (cytosol)
   Genes: k141_111_1 or k141_233_2 or k141_233_43

15. Sodium transport out via ABC system, EC 3.6.3.15, 3.6.3.7
   ATP [cytosol] + H2O [cytosol] + Sodium [cytosol] -> ADP [cytosol] + H+ [cytosol] + Sodium [extracellular space] + Phosphate [cytosol]
   Genes: k141_216_33 or (k141_53_8 and k141_53_9)

16. Oxaloacetate decarboxylase, EC 1.1.1.38, 1.1.1.40, 4.1.1.3
   H+ + Oxaloacetate -> CO2 + Pyruvate  (cytosol)
   Genes: k141_112_10 or k141_4_4 or (k141_212_36 and k141_213_19)

17. Oxaloacetate decarboxylase sodium pump
   H+ [cytosol] + 2 Sodium [cytosol] + Oxaloacetate [cytosol] -> CO2 [cytosol] + 2 Sodium [periplasm] + Pyruvate [cytosol]
   Genes: k141_212_36 and k141_213_19

18. Alcohol dehydrogenase  reverse rxn  acetaldehyde   ethanol, EC 1.1.1.1, 1.1.1.71
   Acetaldehyde + H+ + NADH <-> Ethanol + NAD+  (cytosol)
   Genes: k141_104_61 or k141_205_19 or k141_224_25

19. Alcohol dehydrogenase (ethanol), EC 1.1.1.1, 1.1.1.71
   Ethanol + NAD+ <-> Acetaldehyde + H+ + NADH  (cytosol)
   Genes: k141_140_8 or k141_205_19 or k141_224_24 or k141_224_25 or k141_224_59 or k141_233_2

Subsystem: Pyruvate metabolism